One subsystem of KBase model GCF_000025725.1, a genome-scale metabolic model of Denitrovibrio acetiphilus DSM 12809: 47 reactions and 43 genes.
The model file names no subsystems; reactions are grouped by the subsystem or pathway that their identifiers have in BiGG, VMH, KEGG or MetaCyc, so a group may be only a fragment of its pathway.

reaction | equation | compartment | EC | gene rule | PMID
L-methionine R-oxide transport via ABC system | H2O [cytosol] + ATP [cytosol] + L-methionine R-oxide [extracellular space] → ADP [cytosol] + Phosphate [cytosol] + H+ [cytosol] + L-methionine R-oxide [cytosol] | several | - | DACET_RS10480 and DACET_RS10475 | -
Lead (Pb+2) ABC transporter | H2O [cytosol] + ATP [cytosol] + Pb [cytosol] → ADP [cytosol] + Phosphate [cytosol] + H+ [cytosol] + Pb [extracellular space] | several | - | DACET_RS07745 and DACET_RS10770 and DACET_RS09240 and DACET_RS09825 and DACET_RS10740 | -
oligopeptide-transporting ATPase | H2O [cytosol] + ATP [cytosol] + L-alanylglycine [extracellular space] → ADP [cytosol] + Phosphate [cytosol] + H+ [cytosol] + L-alanylglycine [cytosol] | several | 3.6.3.23, 3.A.1.5.- | (DACET_RS12625 and DACET_RS08940) or DACET_RS04895 or DACET_RS12630 or DACET_RS12645 or DACET_RS15040 | -
Dipeptide transport via ABC system (ala-thr) | H2O [cytosol] + ATP [cytosol] + ala-L-Thr-L [extracellular space] → ADP [cytosol] + Phosphate [cytosol] + H+ [cytosol] + ala-L-Thr-L [cytosol] | several | 3.A.1.5.- | (DACET_RS12625 and DACET_RS08940) or DACET_RS04895 or DACET_RS12630 or DACET_RS12645 or DACET_RS15040 | -
Dipeptide transport via ABC system (ala-glu) | H2O [cytosol] + ATP [cytosol] + ala-L-glu-L [extracellular space] → ADP [cytosol] + Phosphate [cytosol] + H+ [cytosol] + ala-L-glu-L [cytosol] | several | 3.A.1.5.- | (DACET_RS12625 and DACET_RS08940) or DACET_RS04895 or DACET_RS12630 or DACET_RS12645 or DACET_RS15040 | -
salicin transport via PEP:Pyr PTS | Phosphoenolpyruvate [cytosol] + Salicin [extracellular space] ⇌ Pyruvate [cytosol] + Salicin-6P [cytosol] | several | - | DACET_RS06620 | -
oligopeptide-transporting ATPase | H2O [cytosol] + ATP [cytosol] + Cys-Gly [extracellular space] → ADP [cytosol] + Phosphate [cytosol] + H+ [cytosol] + Cys-Gly [cytosol] | several | 3.6.3.23, 3.A.1.5.- | (DACET_RS12625 and DACET_RS08940) or DACET_RS04895 or DACET_RS12630 or DACET_RS12645 or DACET_RS15040 | -
Ammonia transport via diffusion | NH3 [extracellular space] ⇌ NH3 [cytosol] | several | - | DACET_RS09465 and DACET_RS11320 and DACET_RS04020 | -
oligopeptide-transporting ATPase | H2O [cytosol] + ATP [cytosol] + Gly-Met [extracellular space] → ADP [cytosol] + Phosphate [cytosol] + H+ [cytosol] + Gly-Met [cytosol] | several | 3.6.3.23, 3.A.1.5.- | (DACET_RS12625 and DACET_RS08940) or DACET_RS04895 or DACET_RS12630 or DACET_RS12645 or DACET_RS15040 | -
cytochrome oxidase bo3 (ubiquinol-8: 2.5 protons) | 0.5 O2 [cytosol] + 2.5 H+ [cytosol] + Ubiquinol-8 [cytosol] → H2O [cytosol] + 2.5 H+ [extracellular space] + Ubiquinone-8 [cytosol] | several | - | (DACET_RS00935 and DACET_RS00940) or DACET_RS10060 or DACET_RS15600 | -
oligopeptide-transporting ATPase | H2O [cytosol] + ATP [cytosol] + ala-L-asp-L [extracellular space] → ADP [cytosol] + Phosphate [cytosol] + H+ [cytosol] + ala-L-asp-L [cytosol] | several | 3.6.3.23, 3.A.1.5.- | (DACET_RS12625 and DACET_RS08940) or DACET_RS04895 or DACET_RS12630 or DACET_RS12645 or DACET_RS15040 | -
Gly-Phe ABC transporters | H2O [cytosol] + ATP [cytosol] + Gly-Phe [extracellular space] → ADP [cytosol] + Phosphate [cytosol] + H+ [cytosol] + Gly-Phe [cytosol] | several | 3.A.1.5.- | (DACET_RS12625 and DACET_RS08940) or DACET_RS04895 or DACET_RS12630 or DACET_RS12645 or DACET_RS15040 | -
Gly-Cys ABC transporters | H2O [cytosol] + ATP [cytosol] + Gly-Cys [extracellular space] → ADP [cytosol] + Phosphate [cytosol] + H+ [cytosol] + Gly-Cys [cytosol] | several | 3.A.1.5.- | (DACET_RS12625 and DACET_RS08940) or DACET_RS04895 or DACET_RS12630 or DACET_RS12645 or DACET_RS15040 | -
oligopeptide-transporting ATPase | H2O [cytosol] + ATP [cytosol] + Gly-Gln [extracellular space] → ADP [cytosol] + Phosphate [cytosol] + H+ [cytosol] + Gly-Gln [cytosol] | several | 3.6.3.23, 3.A.1.5.- | (DACET_RS12625 and DACET_RS08940) or DACET_RS04895 or DACET_RS12630 or DACET_RS12645 or DACET_RS15040 | -
ATP phosphohydrolase (vitamin B12-importing) | H2O [cytosol] + ATP [cytosol] + Vitamin B12r [extracellular space] → ADP [cytosol] + Phosphate [cytosol] + H+ [cytosol] + Vitamin B12r [cytosol] | several | 3.6.3.33 | DACET_RS00850 | -
monosaccharide-transporting ATPase | H2O [cytosol] + ATP [cytosol] + Thyminose [extracellular space] → ADP [cytosol] + Phosphate [cytosol] + H+ [cytosol] + Thyminose [cytosol] | several | 3.6.3.17 | DACET_RS01080 and DACET_RS01095 and DACET_RS10620 and DACET_RS10625 and DACET_RS01085 and DACET_RS10830 and DACET_RS01090 | -
ZN2t4 | Zn2+ [cytosol] + H+ [extracellular space] + K+ [extracellular space] ⇌ Zn2+ [extracellular space] + H+ [cytosol] + K+ [cytosol] | several | - | DACET_RS11755 | -
Gly-Try ABC transporters | H2O [cytosol] + ATP [cytosol] + Gly-Tyr [extracellular space] → ADP [cytosol] + Phosphate [cytosol] + H+ [cytosol] + Gly-Tyr [cytosol] | several | 3.A.1.5.- | (DACET_RS12625 and DACET_RS08940) or DACET_RS04895 or DACET_RS12630 or DACET_RS12645 or DACET_RS15040 | -
Proton sodium antiport | H+ [cytosol] + Na+ [extracellular space] ⇌ H+ [extracellular space] + Na+ [cytosol] | several | - | DACET_RS00695 or DACET_RS10515 or DACET_RS10515 | -
cobalt transport in/out via permease (no H+) | Co2+ [cytosol] ⇌ Co2+ [extracellular space] | several | - | DACET_RS05185 | -
L-methionine S-oxide transport via ABC system | H2O [cytosol] + ATP [cytosol] + L-Methionine S-oxide [extracellular space] → ADP [cytosol] + Phosphate [cytosol] + H+ [cytosol] + L-Methionine S-oxide [cytosol] | several | - | DACET_RS10480 and DACET_RS10475 | -
chlorideion transport out via diffusion | Cl- [cytosol] ⇌ Cl- [extracellular space] | several | - | DACET_RS13810 | -
oligopeptide-transporting ATPase | H2O [cytosol] + ATP [cytosol] + Ala-Leu [extracellular space] → ADP [cytosol] + Phosphate [cytosol] + H+ [cytosol] + Ala-Leu [cytosol] | several | 3.6.3.23, 3.A.1.5.- | (DACET_RS12625 and DACET_RS08940) or DACET_RS04895 or DACET_RS12630 or DACET_RS12645 or DACET_RS15040 | -
cadminum transport out via antiport | H+ [extracellular space] + K+ [extracellular space] + Cd2+ [cytosol] ⇌ H+ [cytosol] + K+ [cytosol] + Cd2+ [extracellular space] | several | - | DACET_RS11755 | -
oligopeptide-transporting ATPase | H2O [cytosol] + ATP [cytosol] + gly-asp-L [extracellular space] → ADP [cytosol] + Phosphate [cytosol] + H+ [cytosol] + gly-asp-L [cytosol] | several | 3.6.3.23 | (DACET_RS12625 and DACET_RS08940) or DACET_RS04895 or DACET_RS12630 or DACET_RS12645 or DACET_RS15040 | -
nitrate transport in via proton symport | H+ [extracellular space] + Nitrate [extracellular space] ⇌ H+ [cytosol] + Nitrate [cytosol] | several | - | DACET_RS10435 | -
Hypoxanthine ion-coupled transport | H+ [extracellular space] + HYXN [extracellular space] ⇌ H+ [cytosol] + HYXN [cytosol] | several | - | DACET_RS13150 | -
Dipeptide transport via ABC system (gly-pro-L) | H2O [cytosol] + ATP [cytosol] + gly-pro-L [extracellular space] → ADP [cytosol] + Phosphate [cytosol] + H+ [cytosol] + gly-pro-L [cytosol] | several | 3.A.1.5.- | (DACET_RS12625 and DACET_RS08940) or DACET_RS04895 or DACET_RS12630 or DACET_RS12645 or DACET_RS15040 | -
sulfate transport in via proton symport | Sulfate [extracellular space] + H+ [extracellular space] ⇌ Sulfate [cytosol] + H+ [cytosol] | several | 2.A.53.-.- | DACET_RS11860 | -
cytochrome-c oxidase (H+/e- = 2) | 0.5 O2 [cytosol] + 6 H+ [cytosol] + 2 Cytochrome c2+ [cytosol] ⇌ H2O [cytosol] + 4 H+ [extracellular space] + 2 Cytochrome c3+ [cytosol] | several | 1.9.3.1 | DACET_RS05070 and DACET_RS05055 and DACET_RS05065 | -
D-ribose transport out via ABC system | H2O [cytosol] + ATP [cytosol] + D-Ribose [cytosol] → ADP [cytosol] + Phosphate [cytosol] + H+ [cytosol] + D-Ribose [extracellular space] | several | 3.A.1.2.- | DACET_RS01080 and DACET_RS01095 and DACET_RS10620 and DACET_RS01090 and DACET_RS10625 and DACET_RS01085 and DACET_RS10830 | -
Gly-Leu ABC transporters | H2O [cytosol] + ATP [cytosol] + Gly-Leu [extracellular space] → ADP [cytosol] + Phosphate [cytosol] + H+ [cytosol] + Gly-Leu [cytosol] | several | 3.A.1.5.- | (DACET_RS12625 and DACET_RS08940) or DACET_RS04895 or DACET_RS12630 or DACET_RS12645 or DACET_RS15040 | -
ABC-type manganese permease complex | H2O [cytosol] + ATP [cytosol] + Mn2+ [extracellular space] → ADP [cytosol] + Phosphate [cytosol] + Mn2+ [cytosol] + H+ [cytosol] | several | 3.6.3.35, 3.A.1.15.-, 7.2.2.c | DACET_RS10795 and DACET_RS10805 | -
O2 transport via diffusion | O2 [extracellular space] ⇌ O2 [cytosol] | several | - | - | -
Vitamin ABC transport | H2O [cytosol] + ATP [cytosol] + Vitamin B12 [extracellular space] → ADP [cytosol] + Phosphate [cytosol] + H+ [cytosol] + Vitamin B12 [cytosol] | several | - | DACET_RS00850 | -
Dipeptide transport via ABC system (gly-glu) | H2O [cytosol] + ATP [cytosol] + gly-glu-L [extracellular space] → ADP [cytosol] + Phosphate [cytosol] + H+ [cytosol] + gly-glu-L [cytosol] | several | - | (DACET_RS12625 and DACET_RS08940) or DACET_RS04895 or DACET_RS12630 or DACET_RS12645 or DACET_RS15040 | -
oligopeptide-transporting ATPase | H2O [cytosol] + ATP [cytosol] + Ala-Gln [extracellular space] → ADP [cytosol] + Phosphate [cytosol] + H+ [cytosol] + Ala-Gln [cytosol] | several | 3.6.3.23, 3.A.1.5.- | (DACET_RS12625 and DACET_RS08940) or DACET_RS04895 or DACET_RS12630 or DACET_RS12645 or DACET_RS15040 | -
Uracil permease | H+ [extracellular space] + Uracil [extracellular space] ⇌ H+ [cytosol] + Uracil [cytosol] | several | 2.A.40.-.- | DACET_RS10885 | -
Dipeptide transport via ABC system (met-ala) | H2O [cytosol] + ATP [cytosol] + met-L-ala-L [extracellular space] → ADP [cytosol] + Phosphate [cytosol] + H+ [cytosol] + met-L-ala-L [cytosol] | several | 3.A.1.5.- | (DACET_RS12625 and DACET_RS08940) or DACET_RS04895 or DACET_RS12630 or DACET_RS12645 or DACET_RS15040 | -
Dipeptide transport via ABC system (gly-asn) | H2O [cytosol] + ATP [cytosol] + gly-asn-L [extracellular space] → ADP [cytosol] + Phosphate [cytosol] + H+ [cytosol] + gly-asn-L [cytosol] | several | 3.A.1.5.- | (DACET_RS12625 and DACET_RS08940) or DACET_RS04895 or DACET_RS12630 or DACET_RS12645 or DACET_RS15040 | -
oligopeptide-transporting ATPase | H2O [cytosol] + ATP [cytosol] + Ala-His [extracellular space] → ADP [cytosol] + Phosphate [cytosol] + H+ [cytosol] + Ala-His [cytosol] | several | 3.6.3.23, 3.A.1.5.- | (DACET_RS12625 and DACET_RS08940) or DACET_RS04895 or DACET_RS12630 or DACET_RS12645 or DACET_RS15040 | -
CO2 transporter via diffusion | CO2 [extracellular space] ⇌ CO2 [cytosol] | several | - | - | -
transport of 4-hydroxybenzyl alcohol [extraorganism-cytosol](passive) | 4-Hydroxy-benzylalcohol [cytosol] → 4-Hydroxy-benzylalcohol [extracellular space] | several | - | - | -
Copper transport via ABC system | H2O [cytosol] + ATP [cytosol] + Cu2+ [extracellular space] → ADP [cytosol] + Phosphate [cytosol] + Cu2+ [cytosol] + H+ [cytosol] | several | - | DACET_RS07745 and DACET_RS10770 and DACET_RS09240 and DACET_RS09825 and DACET_RS10740 | -
Copper-transporting ATPase | H2O [cytosol] + ATP [cytosol] + Cu2+ [cytosol] → ADP [cytosol] + Phosphate [cytosol] + Cu2+ [extracellular space] + H+ [cytosol] | several | 3.6.3.-, 3.6.3.4, 3.A.3.-.- | DACET_RS07745 and DACET_RS10770 and DACET_RS09240 and DACET_RS09825 and DACET_RS10740 | -
Mg2+-importing ATPase | H2O [cytosol] + ATP [cytosol] + Mg [extracellular space] → ADP [cytosol] + Phosphate [cytosol] + H+ [cytosol] + Mg [cytosol] | several | 3.6.3.2, 7.2.2.m | - | -
magnesium transport in/out via permease (no H+) | Mg [cytosol] ⇌ Mg [extracellular space] | several | 1.A.35.-.- | DACET_RS05185 | -

Genes: DACET_RS10480, DACET_RS10475, DACET_RS07745, DACET_RS10770, DACET_RS09240, DACET_RS09825, DACET_RS10740, DACET_RS12625, DACET_RS08940, DACET_RS04895, DACET_RS12630, DACET_RS12645, DACET_RS15040, DACET_RS06620, DACET_RS09465, DACET_RS11320, DACET_RS04020, DACET_RS00935, DACET_RS00940, DACET_RS10060, DACET_RS15600, DACET_RS00850, DACET_RS01080, DACET_RS01095, DACET_RS10620, DACET_RS10625, DACET_RS01085, DACET_RS10830, DACET_RS01090, DACET_RS11755, DACET_RS00695, DACET_RS10515, DACET_RS05185, DACET_RS13810, DACET_RS10435, DACET_RS13150, DACET_RS11860, DACET_RS05070, DACET_RS05055, DACET_RS05065, DACET_RS10795, DACET_RS10805, DACET_RS10885

Subsystem: Transport